Pathway: Fatty acid degradation - Gordonia sp. 135
KEGG pathway god00071
Organism: Gordonia sp. 135 (Prokaryotes > Bacteria > Actinomycetota > Gordonia)
Genes are placed on KEGG's reference pathway by orthology. The organism may not use every step.
Only part of this genome's gene assignments is listed here.
Class: Metabolism > Lipid metabolism

## beta-Oxidation (module M00087, complete in this genome)
Step 1: Palmitoyl-CoA => trans-Hexadec-2-enoyl-CoA. Palmitoyl-CoA + FAD <=> trans-Hexadec-2-enoyl-CoA + FADH2 (R01279, EC 1.3.3.6, 1.3.8.7, 1.3.8.8). Catalysed by acyl-CoA oxidase: GKZ92_04485; acyl-CoA dehydrogenase: GKZ92_03900, GKZ92_05935, GKZ92_06570, GKZ92_07905, GKZ92_16975, GKZ92_18280, GKZ92_20455, GKZ92_20495, GKZ92_21400, GKZ92_21770, GKZ92_22590; long-chain-acyl-CoA dehydrogenase: GKZ92_02000, GKZ92_07145, GKZ92_09515.
Step 2: trans-Hexadec-2-enoyl-CoA <=> (S)-3-Hydroxyhexadecanoyl-CoA. (S)-3-Hydroxyhexadecanoyl-CoA <=> trans-Hexadec-2-enoyl-CoA + H2O (R04738, EC 4.2.1.17). Catalysed by enoyl-CoA hydratase: GKZ92_03910, GKZ92_15935, GKZ92_19875; 3-hydroxyacyl-CoA dehydrogenase / enoyl-CoA hydratase / 3-hydroxybutyryl-CoA epimerase: GKZ92_21280.
Step 3: (S)-3-Hydroxyhexadecanoyl-CoA <=> 3-Oxopalmitoyl-CoA. (S)-3-Hydroxyhexadecanoyl-CoA + NAD+ <=> 3-Oxopalmitoyl-CoA + NADH + H+ (R04737, EC 1.1.1.35). Catalysed by 3-hydroxyacyl-CoA dehydrogenase / enoyl-CoA hydratase / 3-hydroxybutyryl-CoA epimerase: GKZ92_21280.
Step 4: 3-Oxopalmitoyl-CoA <=> Tetradecanoyl-CoA + Acetyl-CoA. Tetradecanoyl-CoA + Acetyl-CoA <=> CoA + 3-Oxopalmitoyl-CoA (R03991, EC 2.3.1.16). Catalysed by acetyl-CoA acyltransferase: GKZ92_05800, GKZ92_07160, GKZ92_10735, GKZ92_15250, GKZ92_20355.
Step 5: Tetradecanoyl-CoA => trans-Tetradec-2-enoyl-CoA. Tetradecanoyl-CoA + FAD <=> trans-Tetradec-2-enoyl-CoA + FADH2 (R03990, EC 1.3.3.6, 1.3.8.7, 1.3.8.8). Catalysed by acyl-CoA oxidase: GKZ92_04485; acyl-CoA dehydrogenase: GKZ92_03900, GKZ92_05935, GKZ92_06570, GKZ92_07905, GKZ92_16975, GKZ92_18280, GKZ92_20455, GKZ92_20495, GKZ92_21400, GKZ92_21770, GKZ92_22590; long-chain-acyl-CoA dehydrogenase: GKZ92_02000, GKZ92_07145, GKZ92_09515.
Step 6: trans-Tetradec-2-enoyl-CoA <=> (S)-3-Hydroxytetradecanoyl-CoA. (S)-3-Hydroxytetradecanoyl-CoA <=> trans-Tetradec-2-enoyl-CoA + H2O (R04740, EC 4.2.1.17). Catalysed by enoyl-CoA hydratase: GKZ92_03910, GKZ92_15935, GKZ92_19875; 3-hydroxyacyl-CoA dehydrogenase / enoyl-CoA hydratase / 3-hydroxybutyryl-CoA epimerase: GKZ92_21280.
Step 7: (S)-3-Hydroxytetradecanoyl-CoA <=> 3-Oxotetradecanoyl-CoA. (S)-3-Hydroxytetradecanoyl-CoA + NAD+ <=> 3-Oxotetradecanoyl-CoA + NADH (R04739, EC 1.1.1.35). Catalysed by 3-hydroxyacyl-CoA dehydrogenase / enoyl-CoA hydratase / 3-hydroxybutyryl-CoA epimerase: GKZ92_21280.
Step 8: 3-Oxotetradecanoyl-CoA <=> Lauroyl-CoA + Acetyl-CoA. Lauroyl-CoA + Acetyl-CoA <=> CoA + 3-Oxotetradecanoyl-CoA (R03858, EC 2.3.1.16). Catalysed by acetyl-CoA acyltransferase: GKZ92_05800, GKZ92_07160, GKZ92_10735, GKZ92_15250, GKZ92_20355.
Step 9: Lauroyl-CoA => 2-trans-Dodecenoyl-CoA. Lauroyl-CoA + FAD <=> 2-trans-Dodecenoyl-CoA + FADH2 (R03857, EC 1.3.3.6, 1.3.8.7, 1.3.8.8). Catalysed by acyl-CoA oxidase: GKZ92_04485; acyl-CoA dehydrogenase: GKZ92_03900, GKZ92_05935, GKZ92_06570, GKZ92_07905, GKZ92_16975, GKZ92_18280, GKZ92_20455, GKZ92_20495, GKZ92_21400, GKZ92_21770, GKZ92_22590; long-chain-acyl-CoA dehydrogenase: GKZ92_02000, GKZ92_07145, GKZ92_09515.
Step 10: 2-trans-Dodecenoyl-CoA <=> (S)-3-Hydroxydodecanoyl-CoA. (S)-3-Hydroxydodecanoyl-CoA <=> 2-trans-Dodecenoyl-CoA + H2O (R04170, EC 4.2.1.17). Catalysed by enoyl-CoA hydratase: GKZ92_03910, GKZ92_15935, GKZ92_19875; 3-hydroxyacyl-CoA dehydrogenase / enoyl-CoA hydratase / 3-hydroxybutyryl-CoA epimerase: GKZ92_21280.
Step 11: (S)-3-Hydroxydodecanoyl-CoA <=> 3-Oxododecanoyl-CoA. (S)-3-Hydroxydodecanoyl-CoA + NAD+ <=> 3-Oxododecanoyl-CoA + NADH + H+ (R04741, EC 1.1.1.35). Catalysed by 3-hydroxyacyl-CoA dehydrogenase / enoyl-CoA hydratase / 3-hydroxybutyryl-CoA epimerase: GKZ92_21280.
Step 12: 3-Oxododecanoyl-CoA <=> Decanoyl-CoA + Acetyl-CoA. Decanoyl-CoA + Acetyl-CoA <=> CoA + 3-Oxododecanoyl-CoA (R04742, EC 2.3.1.16). Catalysed by acetyl-CoA acyltransferase: GKZ92_05800, GKZ92_07160, GKZ92_10735, GKZ92_15250, GKZ92_20355.
Step 13: Decanoyl-CoA => trans-Dec-2-enoyl-CoA. Decanoyl-CoA + FAD <=> trans-Dec-2-enoyl-CoA + FADH2 (R04754, EC 1.3.3.6, 1.3.8.7, 1.3.8.8). Catalysed by acyl-CoA oxidase: GKZ92_04485; acyl-CoA dehydrogenase: GKZ92_03900, GKZ92_05935, GKZ92_06570, GKZ92_07905, GKZ92_16975, GKZ92_18280, GKZ92_20455, GKZ92_20495, GKZ92_21400, GKZ92_21770, GKZ92_22590; long-chain-acyl-CoA dehydrogenase: GKZ92_02000, GKZ92_07145, GKZ92_09515.
Step 14: trans-Dec-2-enoyl-CoA <=> (S)-Hydroxydecanoyl-CoA. (S)-Hydroxydecanoyl-CoA <=> trans-Dec-2-enoyl-CoA + H2O (R04744, EC 4.2.1.17). Catalysed by enoyl-CoA hydratase: GKZ92_03910, GKZ92_15935, GKZ92_19875; 3-hydroxyacyl-CoA dehydrogenase / enoyl-CoA hydratase / 3-hydroxybutyryl-CoA epimerase: GKZ92_21280.
Step 15: (S)-Hydroxydecanoyl-CoA <=> 3-Oxodecanoyl-CoA. Reaction R04743.
Step 16: 3-Oxodecanoyl-CoA <=> Octanoyl-CoA + Acetyl-CoA. Octanoyl-CoA + Acetyl-CoA <=> CoA + 3-Oxodecanoyl-CoA (R03778, EC 2.3.1.16). Catalysed by acetyl-CoA acyltransferase: GKZ92_05800, GKZ92_07160, GKZ92_10735, GKZ92_15250, GKZ92_20355.
Step 17: Octanoyl-CoA => trans-Oct-2-enoyl-CoA. Octanoyl-CoA + FAD <=> trans-Oct-2-enoyl-CoA + FADH2 (R03777, EC 1.3.3.6, 1.3.8.7, 1.3.8.8). Catalysed by acyl-CoA oxidase: GKZ92_04485; acyl-CoA dehydrogenase: GKZ92_03900, GKZ92_05935, GKZ92_06570, GKZ92_07905, GKZ92_16975, GKZ92_18280, GKZ92_20455, GKZ92_20495, GKZ92_21400, GKZ92_21770, GKZ92_22590; long-chain-acyl-CoA dehydrogenase: GKZ92_02000, GKZ92_07145, GKZ92_09515.
Step 18: trans-Oct-2-enoyl-CoA <=> (S)-3-Hydroxyoctanoyl-CoA. (S)-3-Hydroxyoctanoyl-CoA <=> trans-Oct-2-enoyl-CoA + H2O (R04746, EC 4.2.1.17). Catalysed by enoyl-CoA hydratase: GKZ92_03910, GKZ92_15935, GKZ92_19875; 3-hydroxyacyl-CoA dehydrogenase / enoyl-CoA hydratase / 3-hydroxybutyryl-CoA epimerase: GKZ92_21280.
Step 19: (S)-3-Hydroxyoctanoyl-CoA <=> 3-Oxooctanoyl-CoA. (S)-3-Hydroxyoctanoyl-CoA + NAD+ <=> 3-Oxooctanoyl-CoA + NADH + H+ (R04745, EC 1.1.1.35). Catalysed by 3-hydroxyacyl-CoA dehydrogenase / enoyl-CoA hydratase / 3-hydroxybutyryl-CoA epimerase: GKZ92_21280.
Step 20: 3-Oxooctanoyl-CoA <=> Hexanoyl-CoA + Acetyl-CoA. Hexanoyl-CoA + Acetyl-CoA <=> CoA + 3-Oxooctanoyl-CoA (R04747, EC 2.3.1.16). Catalysed by acetyl-CoA acyltransferase: GKZ92_05800, GKZ92_07160, GKZ92_10735, GKZ92_15250, GKZ92_20355.
Step 21: Hexanoyl-CoA => trans-Hex-2-enoyl-CoA. Hexanoyl-CoA + FAD <=> trans-Hex-2-enoyl-CoA + FADH2 (R04751, EC 1.3.3.6, 1.3.8.7, 1.3.8.8). Catalysed by acyl-CoA oxidase: GKZ92_04485; acyl-CoA dehydrogenase: GKZ92_03900, GKZ92_05935, GKZ92_06570, GKZ92_07905, GKZ92_16975, GKZ92_18280, GKZ92_20455, GKZ92_20495, GKZ92_21400, GKZ92_21770, GKZ92_22590; long-chain-acyl-CoA dehydrogenase: GKZ92_02000, GKZ92_07145, GKZ92_09515.
Step 22: trans-Hex-2-enoyl-CoA <=> (S)-Hydroxyhexanoyl-CoA. (S)-Hydroxyhexanoyl-CoA <=> trans-Hex-2-enoyl-CoA + H2O (R04749, EC 4.2.1.17). Catalysed by enoyl-CoA hydratase: GKZ92_03910, GKZ92_15935, GKZ92_19875; 3-hydroxyacyl-CoA dehydrogenase / enoyl-CoA hydratase / 3-hydroxybutyryl-CoA epimerase: GKZ92_21280.
Step 23: (S)-Hydroxyhexanoyl-CoA <=> 3-Oxohexanoyl-CoA. (S)-Hydroxyhexanoyl-CoA + NAD+ <=> 3-Oxohexanoyl-CoA + NADH + H+ (R04748, EC 1.1.1.35). Catalysed by 3-hydroxyacyl-CoA dehydrogenase / enoyl-CoA hydratase / 3-hydroxybutyryl-CoA epimerase: GKZ92_21280.
Step 24: 3-Oxohexanoyl-CoA <=> Butanoyl-CoA + Acetyl-CoA. Acetyl-CoA + Butanoyl-CoA <=> CoA + 3-Oxohexanoyl-CoA (R01177, EC 2.3.1.16, 2.3.1.9). Catalysed by acetyl-CoA C-acetyltransferase: GKZ92_07185, GKZ92_07615, GKZ92_09115, GKZ92_15230, GKZ92_16325, GKZ92_18845, GKZ92_18875, GKZ92_18975, GKZ92_19865, GKZ92_20115, GKZ92_20370, GKZ92_21005, GKZ92_21285; acetyl-CoA acyltransferase: GKZ92_05800, GKZ92_07160, GKZ92_10735, GKZ92_15250, GKZ92_20355.
Step 25: Butanoyl-CoA => Crotonoyl-CoA. Butanoyl-CoA + FAD <=> FADH2 + Crotonoyl-CoA (R01175, EC 1.3.3.6, 1.3.8.7). Catalysed by acyl-CoA oxidase: GKZ92_04485; acyl-CoA dehydrogenase: GKZ92_03900, GKZ92_05935, GKZ92_06570, GKZ92_07905, GKZ92_16975, GKZ92_18280, GKZ92_20455, GKZ92_20495, GKZ92_21400, GKZ92_21770, GKZ92_22590.
Step 26: Crotonoyl-CoA <=> (S)-3-Hydroxybutanoyl-CoA. (S)-3-Hydroxybutanoyl-CoA <=> Crotonoyl-CoA + H2O (R03026, EC 4.2.1.17). Catalysed by enoyl-CoA hydratase: GKZ92_03910, GKZ92_15935, GKZ92_19875; 3-hydroxyacyl-CoA dehydrogenase / enoyl-CoA hydratase / 3-hydroxybutyryl-CoA epimerase: GKZ92_21280.
Step 27: (S)-3-Hydroxybutanoyl-CoA <=> Acetoacetyl-CoA. (S)-3-Hydroxybutanoyl-CoA + NAD+ <=> Acetoacetyl-CoA + NADH + H+ (R01975, EC 1.1.1.35). Catalysed by 3-hydroxyacyl-CoA dehydrogenase / enoyl-CoA hydratase / 3-hydroxybutyryl-CoA epimerase: GKZ92_21280.
Step 28: Acetoacetyl-CoA <=> Acetyl-CoA. 2 Acetyl-CoA <=> CoA + Acetoacetyl-CoA (R00238, EC 2.3.1.16, 2.3.1.9). Catalysed by acetyl-CoA C-acetyltransferase: GKZ92_07185, GKZ92_07615, GKZ92_09115, GKZ92_15230, GKZ92_16325, GKZ92_18845, GKZ92_18875, GKZ92_18975, GKZ92_19865, GKZ92_20115, GKZ92_20370, GKZ92_21005, GKZ92_21285; acetyl-CoA acyltransferase: GKZ92_05800, GKZ92_07160, GKZ92_10735, GKZ92_15250, GKZ92_20355.

## Further reactions
- Hexadecanoic acid <=> Palmitoyl-CoA. ATP + Hexadecanoic acid + CoA <=> AMP + Palmitoyl-CoA + Diphosphate (R01280, EC 6.2.1.3). Catalysed by long-chain-fatty-acid---CoA ligase: GKZ92_01630, GKZ92_06550, GKZ92_06565, GKZ92_07170, GKZ92_09265, GKZ92_14625, GKZ92_20475.
- (S)-3-Hydroxybutanoyl-CoA <=> (R)-3-Hydroxybutanoyl-CoA (R03276, EC 5.1.2.3). Catalysed by 3-hydroxyacyl-CoA dehydrogenase / enoyl-CoA hydratase / 3-hydroxybutyryl-CoA epimerase: GKZ92_21280.
- Acyl-carrier protein + Long-chain fatty acid <=> Long-chain acyl-[acyl-carrier protein]. ATP + Long-chain fatty acid + Acyl-carrier protein <=> AMP + Diphosphate + Long-chain acyl-[acyl-carrier protein] (R01406, EC 6.2.1.20). Catalysed by long-chain-fatty-acid--[acyl-carrier-protein] ligase: mbtM (GKZ92_02820).
- Glutaryl-CoA => Crotonoyl-CoA. Glutaryl-CoA + FAD <=> FADH2 + Crotonoyl-CoA + CO2 (R02487, EC 1.3.8.6). Catalysed by glutaryl-CoA dehydrogenase: GKZ92_20070.
- Primary alcohol <=> Aldehyde. Primary alcohol + NAD+ <=> Aldehyde + NADH + H+ (R00623, EC 1.1.1.1). Catalysed by S-(hydroxymethyl)glutathione dehydrogenase / alcohol dehydrogenase: GKZ92_14995; acetaldehyde dehydrogenase / alcohol dehydrogenase: adhE (GKZ92_12655); alcohol dehydrogenase, propanol-preferring: GKZ92_11050, GKZ92_17265, GKZ92_20405.
- Aldehyde <=> Fatty acid. Aldehyde + NAD+ + H2O <=> Fatty acid + NADH + H+ (R00631, EC 1.2.1.3). Catalysed by aldehyde dehydrogenase (NAD+): GKZ92_04155, GKZ92_05815, GKZ92_05870, GKZ92_07550, GKZ92_18360.
- Oxidized rubredoxin => Reduced rubredoxin. 2 Reduced rubredoxin + NAD+ + H+ <=> 2 Oxidized rubredoxin + NADH (R02000, EC 1.18.1.3). Catalysed by 3-phenylpropionate/trans-cinnamate dioxygenase ferredoxin reductase component: GKZ92_03880, GKZ92_05850, GKZ92_10975, GKZ92_22070.

## Modules complete in this genome
- beta-Oxidation, acyl-CoA synthesis (M00086)
- beta-Oxidation (M00087)
